One subsystem of 380_genome (pavan-kumar-s/community_modelling), a genome-scale metabolic model of an organism or community that the file does not name: 3 reactions and 1 gene.

- H2O + UDP-N-acetylglucosamine => UDP + N-Acetyl-D-mannosamine in the cytosol. UDP-N-acetyl-D-glucosamine 2-epimerase (EC 5.1.3.14), encoded by NODE_6_33917_32829.
- UDP-N-acetylglucosamine <=> UDP-N-acetyl-D-mannosamine in the cytosol. UDP-N-acetyl-D-glucosamine 2-epimerase (EC 5.1.3.14), encoded by NODE_6_33917_32829.
- H2O + UDP-N-acetyl-D-mannosamine => UDP + N-Acetyl-D-mannosamine in the cytosol. N-acetyl-D-mannosamine N-acetylmannosaminohydrolase (EC 5.1.3.14), encoded by NODE_6_33917_32829.

Subsystem: UDP-N-acetyl-alpha-D-mannosaminouronate biosynthesis